One subsystem of 142.3 (emmamglass/PATHGENN), a genome-scale metabolic model of Borrelia turicatae: 7 reactions and 7 genes.
The model file names no subsystems; reactions are grouped by the subsystem or pathway that their identifiers have in BiGG, VMH, KEGG or MetaCyc, so a group may be only a fragment of its pathway.
The model names genes by KEGG entries, such as smf:Smon_0517. These are probably homologs, not this organism's own genes.

reaction | equation | compartment | EC | gene rule | PMID
ATP:N-ribosylnicotinamide 5'-phosphotransferase | N-Ribosylnicotinamide + ATP <-> ADP + H+ + Nicotinamide ribonucleotide | cytosol | 2.7.1.22 | smf:Smon_0517 | -
Atp:Nicotinamide-Nucleotide Adenylyltransferase, Nucleus | Nicotinamide ribonucleotide + ATP <-> NAD + PPi | cytosol | 2.7.7.1, 2.7.7.18 | smf:Smon_0517 or bdq:CIK05_15660 or btu:BT0782 | -
Nicotinamide D-ribonucleotide phosphoribohydrolase | H2O + Nicotinamide ribonucleotide <-> Nicotinamide + H+ + ribose-5-phosphate | cytosol | 3.2.2.14, 3.2.2.6 | - | -
Atp:Nicotinamide-Nucleotide Adenylyltransferase, Nucleus | Nicotinate ribonucleotide + ATP -> Deamido-NAD + PPi | cytosol | 2.7.7.1, 2.7.7.18 | smf:Smon_0517 or bdq:CIK05_15660 or btu:BT0782 | -
Nad(+) Synthase (Glutamine-Hydrolysing) | H2O + ATP + L-Glutamine + Deamido-NAD -> NAD + PPi + AMP + L-Glutamate + 2 H+ | cytosol | 6.3.5.1 | btu:BT0522 | -
Nicotinate Phosphoribosyltransferase | PPi + Nicotinate ribonucleotide <-> Niacin + PRPP | cytosol | 2.4.2.11 | btu:BT0635 or aaxa:NCTC10138_01451 | -
Rxnbwi-19.X | ATP + NAD <-> NADP + ADP + H+ | cytosol | 2.7.1.23 | btu:BT0311 | -

Genes: smf:Smon_0517, bdq:CIK05_15660, btu:BT0782, btu:BT0635, aaxa:NCTC10138_01451, btu:BT0311, btu:BT0522

Subsystem: Nicotinate and nicotinamide metabolism